AGORA2 Escherichia coli 93 001: Methane metabolism
Organism: Escherichia coli 93 001
5 reactions and 6 genes.

1. 6-phospho-3-hexuloisomerase, EC 5.3.1.27
   D-arabino-6-Phospho-hex-3-ulose <=> D-Fructose 6-phosphate  (cytosol)
   Genes: EC93001_RS24140 or WP_001149589.1
   MetaNetX MNXR85335

2. alpha,beta-Dihydroxyethyl-TPP:formaldehyde glycolaldehydetransferase
   alpha,beta-Dihydroxyethyl-ThDP + formaldehyde <=> glycerone + H+ + Thiamine diphosphate  (cytosol)
   Genes: WP_000006821.1

3. D-Xylulose-5-phosphate:formaldehyde glycolaldehydetransferase
   formaldehyde + D-xylulose 5-phosphate(2-) <=> glycerone + Glyceraldehyde 3-phosphate  (cytosol)
   Genes: WP_000006821.1

4. formaldehyde dehydrogenase, EC 1.1.1, 1.1.1.284
   hydroxymethylglutathione + NAD+ <=> S-formylglutathionate(1-) + H+ + NADH  (cytosol)
   Genes: EC93001_RS03405 or WP_000842102.1
   MetaNetX MNXR2062

5. S-(hydroxymethyl)glutathione:NADP+ oxidoreductase, EC 1.1.1.284
   S-(hydroxymethyl)glutathione(1-) + NADP+ <=> S-formylglutathionate(1-) + H+ + NADPH  (cytosol)
   Genes: WP_000646142.1 or (EC93001_RS03405 or WP_000842102.1)
   MetaNetX MNXR8605